Organism: Homo sapiens
Category: Metabolic

## Description
A triglyceride (TG, triacylglycerol, TAG, or triacylglyceride) is an ester derived from glycerol and three fatty acids. Triglycerides are the main constituents of body fat in humans and other animals, as well as vegetable fat. They are also present in the blood to enable the bidirectional transference of adipose fat and blood glucose from the liver, and are a major component of human skin oils. (Wikipedia) De novo biosynthesis of triglycerides is also known as the phosphatidic acid pathway, and it is mainly associated with the liver and adipose tissue. All membrane-localized enzymes are coloured dark green in the image. First, dihydroxyacetone phosphate (or glycerone phosphate) from glycolysis is used by the cytosolic enzyme glycerol-3-phosphate dehydrogenase [NAD(+)] to synthesize sn-glycerol 3-phosphate. Second, the mitochondrial outer membrane enzyme glycerol-3-phosphate acyltransferase esterifies an acyl-group to the sn-1 position of sn-glycerol 3-phosphate to form 1-acyl-sn-glycerol 3-phosphate (lysophosphatidic acid or LPA). The next three steps are localized to the endoplasmic reticulum membrane. The enzyme 1-acyl-sn-glycerol-3-phosphate acyltransferase converts LPA into phosphatidic acid (1,2-diacyl-sn-glycerol 3-phosphate) by esterifying an acyl-group to the sn-2 position of the glycerol backbone. Next, magnesium-dependent phosphatidate phosphatase catalyzes the conversion of phosphatidic acid into diacylglycerol. Last, the enzyme diacylglycerol O-acyltransferase synthesizes triacylglycerol from diacylglycerol and a fatty acyl-CoA.

## Proteins
Glycerol-3-phosphate acyltransferase 1, mitochondrial (GPAM, Q9HCL2); Glycerol-3-phosphate dehydrogenase [NAD(+)], cytoplasmic (GPD1, P21695); 1-acyl-sn-glycerol-3-phosphate acyltransferase alpha (AGPAT1, Q99943); Diacylglycerol O-acyltransferase 1 (DGAT1, O75907); Phosphatidate phosphatase LPIN1 (LPIN1, Q14693)

## Metabolites
Coenzyme A; DG(10:0/i-15:0/0:0); Decanoyl-CoA; Dihydroxyacetone phosphate; Glycerol 3-phosphate; Hydrogen Ion; Isoheptadecanoyl-CoA; Isopentadecanoyl-CoA; LPA(10:0/0:0); NAD; NADH; PA(10:0/i-15:0); Phosphate; TG(10:0/i-15:0/i-17:0); Water

## Steps
1. NADH + Dihydroxyacetone phosphate + Hydrogen Ion => NAD + Glycerol 3-phosphate; catalysed by Glycerol-3-phosphate dehydrogenase [NAD(+)], cytoplasmic (GPD1)
2. Decanoyl-CoA + Glycerol 3-phosphate => Coenzyme A + LPA(10:0/0:0); catalysed by Glycerol-3-phosphate acyltransferase 1, mitochondrial (GPAM)
3. Isopentadecanoyl-CoA + LPA(10:0/0:0) => Coenzyme A + PA(10:0/i-15:0); catalysed by 1-acyl-sn-glycerol-3-phosphate acyltransferase alpha (AGPAT1)
4. Water + PA(10:0/i-15:0) => DG(10:0/i-15:0/0:0) + Phosphate; catalysed by Phosphatidate phosphatase LPIN1 (LPIN1)
5. DG(10:0/i-15:0/0:0) + Isoheptadecanoyl-CoA => Coenzyme A + TG(10:0/i-15:0/i-17:0); catalysed by Diacylglycerol O-acyltransferase 1 (DGAT1)

## Linked pathways
Glycolysis via Dihydroxyacetone phosphate

## References
PMID 18238778, PMID 21873652, PMID 16214399, PMID 8944226, PMID 24549054, PMID 7772607, PMID 14702039, PMID 17974005

Pathway: De Novo Triacylglycerol Biosynthesis TG(10:0/i-15:0/i-17:0) (SMP0032171, PW033070)